One subsystem of AGORA2 Escherichia coli KTE147, a genome-scale metabolic model of Escherichia coli KTE147, version 2.01: 30 reactions and 40 genes.

1. homoserine O-succinyltransferase, EC 2.3.1.46
   L-homoserine + Succinyl-CoA → CoA + O-Succinyl-L-homoserine  (cytosol)
   Genes: 1182726.3.2854.peg
   MetaNetX MNXR3051

2. O-succinylhomoserine lyase reversible, EC 4.2.99.9
   L-cysteine + O-Succinyl-L-homoserine ⇌ L-cystathionine + H+ + Succinate  (cytosol)
   Genes: A313_RS09540 or WP_001295694.1
   MetaNetX MNXR15065

3. cystathionine b-lyase, EC 4.4.1.8
   L-cystathionine + H2O → L-homocysteine + Ammonium + Pyruvate  (cytosol)
   Genes: 1182726.3.1821_18.peg
   MetaNetX MNXR93712

4. Adenosylhomocysteinase, EC 3.3.1.1
   S-Adenosyl-L-homocysteine + H2O ⇌ Adenosine + L-homocysteine  (cytosol)
   Genes: WP_001007120.1
   MetaNetX MNXR578

5. Cystathionine Beta-Synthase, EC 4.2.1.22
   L-homocysteine + L-serine → L-cystathionine + H2O  (cytosol)
   Genes: 1182726.3.1215_5.peg or 1182726.3.1221_7.peg
   Rhea 10115; KEGG R01290; MetaNetX MNXR97019

6. Methionine Synthase, EC 2.1.1.13
   5-Methyltetrahydrofolate + L-homocysteine → H+ + L-methionine + 5,6,7,8-Tetrahydrofolate  (cytosol)
   Genes: 1182726.3.2860.peg
   Rhea 11175; KEGG R00946; MetaNetX MNXR101481

7. Methionine Adenosyltransferase, EC 2.5.1.6
   ATP + H2O + L-methionine → S-Adenosyl-L-methionine + phosphate + Diphosphate  (cytosol)
   Genes: A313_RS25130 or A313_RS14605
   Rhea 21083; KEGG R00177; MetaNetX MNXR101407

8. Methyltransferase, EC 2.1.1.-
   5 Methyltetrahydropteroyltri L glutamate + S-Adenosyl-L-homocysteine + H+ ⇌ S-Adenosyl-L-methionine + Tetrahydropteroyltri L glutamate  (cytosol)
   Genes: A313_RS10085
   MetaNetX MNXR29256

9. S-adenosyl-L-methionine:(S)-coclaurine-N-methyltransferase
   S-Adenosyl-L-methionine + (S)-Coclaurine ⇌ S-Adenosyl-L-homocysteine + H+ + (S)-N-Methylcoclaurine  (cytosol)
   Genes: A313_RS21055 or WP_001286546.1

10. S-adenosylhomocysteine nucleosidase reversible, EC 3.2.2.9
   S-Adenosyl-L-homocysteine + H2O ⇌ Adenine + S-Ribosyl-L-homocysteine  (cytosol)
   Genes: A313_RS06255 and A313_RS06255
   MetaNetX MNXR579

11. S-ribosylhomocysteine cleavage enzyme, EC 4.4.1.21
   S-Ribosyl-L-homocysteine → 4,5-dihydroxy-2,3-pentanedione + L-homocysteine  (cytosol)
   Genes: WP_001130211.1 or A313_RS15910
   MetaNetX MNXR4623

12. 5 methyltetrahydropteroyltriglutamate homocysteine S methyltransferase, EC 2.1.1.14
   5 Methyltetrahydropteroyltri L glutamate + L-homocysteine → L-methionine + Tetrahydropteroyltri L glutamate  (cytosol)
   Genes: 1182726.3.2666_18.peg
   MetaNetX MNXR7613

13. methionine g lyase, EC 4.4.1.11
   H2O + L-methionine → 2-Oxobutanoate + Methanethiol + Ammonium  (cytosol)
   Genes: A313_RS19255
   MetaNetX MNXR83302

14. O-succinylhomoserine lyase (elimination), reversible, EC 4.2.99.9
   H2O + O-Succinyl-L-homoserine ⇌ 2-Oxobutanoate + H+ + Ammonium + Succinate  (cytosol)
   Genes: A313_RS09540 or WP_001295694.1
   MetaNetX MNXR84197

15. L-methionine methanethiol-lyase
   L-methionine ⇌ 2-Aminobut-2-enoate + Methanethiol  (cytosol)
   Genes: A313_RS19255

16. L-methionine-S-oxide reductase, reversible, EC 1.8.4.13, 1.8.4.14
   L-Methionine Sulfoxide + Reduced thioredoxin ⇌ H2O + L-methionine + Oxidized thioredoxin  (cytosol)
   Genes: A313_RS08120
   MetaNetX MNXR83306

17. cysteine synthase (Thiosulfate), EC 2.5.1.47
   O-Acetyl-L-serine + Reduced thioredoxin + thiosulfate(2-) ⇌ Acetate + L-cysteine + H+ + Sulfite + Oxidized thioredoxin  (cytosol)
   Genes: A313_RS17035
   MetaNetX MNXR82091

18. Cysteine Desulfhydrase, EC 4.4.1.1
   L-cysteine + H2O → Hydrogen sulfide + Ammonium + Pyruvate  (cytosol)
   Genes: A313_RS14145 or WP_001469249.1
   MetaNetX MNXR82085

19. cysteine synthase, EC 2.5.1.47
   O-Acetyl-L-serine + Hydrogen sulfide → Acetate + L-cysteine + H+  (cytosol)
   Genes: 1182726.3.1215_5.peg or 1182726.3.1221_7.peg
   MetaNetX MNXR30965

20. Cysteine Transaminase, EC 2.6.1.1, 2.6.1.3
   2-Oxoglutarate + L-cysteine ⇌ L-glutamate + 3-mercaptopyruvate  (cytosol)
   Genes: WP_000612044.1
   KEGG R00896; MetaNetX MNXR96990

21. 2-keto-4-methylthiobutyrate transamination, EC 2.6.1.5, 2.6.1.57
   2-keto-4-methylthiobutyrate + L-glutamate → 2-Oxoglutarate + L-methionine  (cytosol)
   Genes: A313_RS04185
   KEGG R07396; MetaNetX MNXR95923

22. 3-Mercaptopyruvate:Cyanide Sulfurtransferase, EC 2.8.1.2
   3-mercaptopyruvate + Sulfite → Pyruvate + thiosulfate(2-)  (cytosol)
   Genes: WP_000951213.1 or A313_RS03425
   Rhea 21743; KEGG R03105

23. 3-sulfolactate bisulfite-lyase
   3-Sulfolactate ⇌ H+ + Pyruvate + Sulfite  (cytosol)
   Genes: A313_RS20570 or WP_001237796.1

24. 3-Mercaptolactate:NAD+ Oxidoreductase, EC 1.1.1.27
   3-Mercaptolactate + NAD+ ⇌ H+ + 3-mercaptopyruvate + NADH  (cytosol)
   Genes: A313_RS11195
   MetaNetX MNXR69411

25. 3-Mercaptopyruvate Sulfurtransferase, EC 2.8.1.2
   hydrogen cyanide + 3-mercaptopyruvate → H+ + Pyruvate + thiocyanate  (cytosol)
   Genes: WP_000951213.1 or A313_RS03425
   KEGG R03106; MetaNetX MNXR101422

26. O-Acetyl-L-homoserine succinate-lyase (adding cysteine), EC 2.5.1.48
   O-Acetyl-L-homoserine + L-cysteine → Acetate + L-cystathionine + H+  (cytosol)
   Genes: 1182726.3.2785.peg
   MetaNetX MNXR79604

27. S-adenosyl-L-methionine:S-adenosyl-L-methionine 3-amino-3-carboxypropyltransferase
   3 S-Adenosyl-L-methionine ⇌ 3 5-Methylthioadenosine + 4 H+ + Nicotianamine  (cytosol)
   Genes: A313_RS17035

28. RE3009C
   Phosphoadenosine phosphosulfate + Reduced thioredoxin → 2 H+ + adenosine 3,5-bismonophosphate(4-) + Sulfite + Oxidized thioredoxin  (cytosol)
   Genes: (A313_RS15545 and unknown gene) or (WP_000526478.1 or WP_000213028.1)
   MetaNetX MNXR83571

29. Serine acetyltransferase (EC 2.3.1.30)
   Acetyl-CoA + L-serine → O-Acetyl-L-serine + CoA  (cytosol)
   Genes: 1182726.3.2445_1.peg or 1182726.3.3675_4.peg
   MetaNetX MNXR4808

30. L-Serine Ammonia-Lyase Ec:4.3.1.17
   L-serine → Ammonium + Pyruvate  (cytosol)
   Genes: WP_000624292.1 or WP_000622121.1 or ((A313_RS13640 or A313_RS15370 or A313_RS19775) and (A313_RS19775 or A313_RS15370 or A313_RS13640))
   MetaNetX MNXR84190

Subsystem: Methionine and cysteine metabolism